Folate Metabolism in an organism that the file does not name
Subsystem of Published model iCA1273, a genome-scale metabolic model of an organism that the file does not name. It holds 7 reactions and 9 genes.
The model file names no subsystems; reactions are grouped by the subsystem or pathway that their identifiers have in BiGG, VMH, KEGG or MetaCyc, so a group may be only a fragment of its pathway.

1. dihydroneopterin aldolase (DHNPA2)
   Dihydroneopterin -> 6 hydroxymethyl dihydropterin + Glycolaldehyde  (cytosol)
   Genes: ECW_m3325

2. Glycolaldehyde dehydrogenase (GCALDD), EC 1.2.1.21
   Glycolaldehyde + H2O + NAD+ -> Glycolate + 2 H+ + Nicotinamide adenine dinucleotide reduced  (cytosol)
   Genes: ECW_m1544

3. formyltetrahydrofolate deformylase (FTHFD), EC 3.5.1.10
   10 Formyltetrahydrofolate + H2O -> Formate + H+ + 5 6 7 8 Tetrahydrofolate  (cytosol)
   Genes: ECW_m1324

4. Glycine Cleavage System (GLYCL), EC 1.4.4.2, 1.8.1.4, 2.1.2.10
   Glycine + NAD+ + 5 6 7 8 Tetrahydrofolate -> CO2 + 5 10 Methylenetetrahydrofolate + Nicotinamide adenine dinucleotide reduced + Ammonium  (cytosol)
   Genes: ECW_m3157 and ECW_m3156 and ECW_m3158 and ECW_m0113

5. methylenetetrahydrofolate dehydrogenase NADP (MTHFD), EC 1.5.1.5
   5 10 Methylenetetrahydrofolate + NADP+ <-> 5 10 Methenyltetrahydrofolate + Nicotinamide adenine dinucleotide phosphate reduced  (cytosol)
   Genes: ECW_m0600

6. methenyltetrahydrofolate cyclohydrolase (MTHFC), EC 1.5.1.15, 3.5.4.9
   H2O + 5 10 Methenyltetrahydrofolate <-> 10 Formyltetrahydrofolate + H+  (cytosol)
   Genes: ECW_m0600

7. 5 10 methylenetetrahydrofolate reductase NADH (MTHFR2), EC 1.5.1.20
   2 H+ + 5 10 Methylenetetrahydrofolate + Nicotinamide adenine dinucleotide reduced -> 5 Methyltetrahydrofolate + NAD+  (cytosol)
   Genes: ECW_m4298